One subsystem of model (cdalldorf/coralme), a genome-scale metabolic model of an organism or community that the file does not name: 3 reactions and 3 genes.
The model file names no subsystems; reactions are grouped by the subsystem or pathway that their identifiers have in BiGG, VMH, KEGG or MetaCyc, so a group may be only a fragment of its pathway.

1. L-tryptophan:oxygen 2,3-oxidoreductase (decyclizing), EC 1.13.11.11
   O2 + L-Tryptophan -> N-Formylkynurenine  (cytosol)
   Genes: G_PA14_30750 [I9X29_12800]

2. N-Formyl-L-kynurenine amidohydrolase, EC 3.5.1.9
   N-Formylkynurenine + H2O <-> L-Kynurenine + Formate + H+  (cytosol)
   Genes: G_PA14_37590 [I9X29_15290]

3. L-Kynurenine hydrolase, EC 3.7.1.3
   L-Kynurenine + H2O -> L-Alanine + Anthranilate + H+  (cytosol)
   Genes: G_PA14_37610 [I9X29_15295]

Genes: G_PA14_37590, G_PA14_37610, G_PA14_30750

Subsystem: Tryptophan metabolism